Gut microbiome atlas model msp_1584: D-Alanine metabolism
Organism: Pseudoflavonifractor capillosus (metagenomic species pangenome msp_1584)
4 reactions.
The model file names no subsystems; reactions are grouped by the subsystem or pathway that their identifiers have in BiGG, VMH, KEGG or MetaCyc, so a group may be only a fragment of its pathway.

reaction | equation | compartment | EC | gene rule | PMID
rxn00283: L-Alanine racemase | L-Alanine ⇌ D-Alanine | cytosol | 5.1.1.1 | - | -
rxn00849: D-Alanine:2-oxoglutarate aminotransferase | 2-Oxoglutarate + D-Alanine ⇌ Pyruvate + D-Glutamate | cytosol | 2.6.1.21 | - | -
rxn00851: D-AlanineD-Alanine ligase (ADP-forming) | ATP + 2 D-Alanine → ADP + Phosphate + H+ + Ala-Ala | cytosol | 6.3.2.4 | - | -
rxn06227: D-Alanine:poly(ribitol phosphate) ligase (AMP-forming) | ATP + D-Alanine + (Ribitol phosphate)n ⇌ PPi + AMP + O-D-Alanyl-poly(ribitol phosphate) | cytosol | 6.1.1.13 | - | -